AGORA2 Enterococcus faecium UAA944: Ubiquinone and other terpenoid-quinone biosynthesis
Organism: Enterococcus faecium UAA944
19 reactions and 2 genes.

reaction | equation | compartment | EC | gene rule | PMID
ICHORS: isochorismate synthase | chorismate <-> Isochorismate | cytosol | 5.4.99.6 | - | -
2S6HCC: 2 succinyl 6 hydroxy 2 4 cyclohexadiene 1 carboxylate synthase | 2-Oxoglutarate + H+ + Isochorismate <-> 2-Succinyl-6-hydroxy-2,4-cyclohexadiene-1-carboxylate + CO2 + Pyruvate | cytosol | 4.2.99.20, 2.2.1.9 | - | -
SUCBZS: O-succinylbenzoate-CoA synthase | 2-Succinyl-6-hydroxy-2,4-cyclohexadiene-1-carboxylate -> H2O + o-Succinylbenzoate | cytosol | 4.2.1.- | - | -
SUCBZL: o-succinylbenzoate-CoA ligase | ATP + CoA + o-Succinylbenzoate -> AMP + Diphosphate + O-Succinylbenzoyl-CoA | cytosol | 6.2.1.26 | - | -
DHNAS: 1,4-dihydroxy-2-naphthoyl-CoA synthase | H+ + O-Succinylbenzoyl-CoA -> 1,4-Dihydroxy-2-naphthoyl-CoA + H2O | cytosol | - | - | -
NCOAH: 1,4-dihydroxy-2-naphthoyl-CoA hydrolase | 1,4-Dihydroxy-2-naphthoyl-CoA + H2O -> CoA + 1,4-Dihydroxy-2-naphthoate + H+ | cytosol | - | - | -
DHNAOT: 1,4-dihydroxy-2-naphthoate octaprenyltransferase | 1,4-Dihydroxy-2-naphthoate + all-trans-Octaprenyl diphosphate -> 2-Demethylmenaquinone 8 + CO2 + H+ + Diphosphate | cytosol | - | 1157465.3.1196.peg | -
AMMQT8r: S-adenosylmethione:2-demthylmenaquinone methyltransferase (menaquinone 8) | 2-Demethylmenaquinone 8 + S-Adenosyl-L-methionine <-> S-Adenosyl-L-homocysteine + H+ + Menaquinone 8 | cytosol | - | - | -
AMMQT72: S-adenosylmethione,2-demthylmenaquinone methyltransferase (menaquinone 7) | S-Adenosyl-L-homocysteine + Menaquinol 7 + NADP+ -> 2-Demethylmenaquinone 7 + S-Adenosyl-L-methionine + NADPH | cytosol | - | - | -
DHNAOT7: 1,4-dihydroxy-2-naphthoate polyprenyltransferase | 2-Demethylmenaquinone 7 + CO2 + NADH + Diphosphate -> 1,4-Dihydroxy-2-naphthoate + all-trans-Heptaprenyl diphosphate + NAD+ | cytosol | 2.5.1.74 | - | -
DHNAOT4: 1,4-dihydroxy-2-naphthoate octaprenyltransferase | 1,4-Dihydroxy-2-naphthoate + H+ + all-trans-Octaprenyl diphosphate -> 2-Demethylmenaquinol 8 + CO2 + Diphosphate | cytosol | 2.5.1.74 | - | -
AMMQLT8: S-adenosylmethione:2-demthylmenaquinole methyltransferase (menaquinone 8) | 2-Demethylmenaquinol 8 + S-Adenosyl-L-methionine -> S-Adenosyl-L-homocysteine + H+ + Menaquinol 8 | cytosol | 2.1.1.163 | - | -
DMQMT: 3-Dimethylubiquinonol 3-methyltransferase | 2-Octaprenyl-3-methyl-5-hydroxy-6-methoxy-1,4-benzoquinol + S-Adenosyl-L-methionine -> S-Adenosyl-L-homocysteine + H+ + Ubiquinol-8 | cytosol | 2.1.1.64 | - | -
OMBZLM: 2-Octaprenyl-6-methoxy-benzoquinol methylase | 2-Octaprenyl-6-methoxy-1,4-benzoquinol + S-Adenosyl-L-methionine -> 2-Octaprenyl-3-methyl-6-methoxy- 1,4-benzoquinol + S-Adenosyl-L-homocysteine + H+ | cytosol | 2.1.1.201 | - | -
OMMBLHX3: 2-Octaprenyl-3-methyl-6-methoxy-1,4-benzoquinol hydroxylase (anaerobic) | 2-Octaprenyl-3-methyl-6-methoxy- 1,4-benzoquinol + 2 ATP + 3 H2O + NAD+ -> 2-Octaprenyl-3-methyl-5-hydroxy-6-methoxy-1,4-benzoquinol + 2 ADP + 3 H+ + NADH + 2 phosphate | cytosol | 1.14.13.- | - | -
NPHS: naphthoate synthase | O-Succinylbenzoyl-CoA -> CoA + 1,4-Dihydroxy-2-naphthoate | cytosol | 4.1.3.36 | - | -
OMPHHX3: 2-octaprenyl-6-methoxyphenol hydroxylase (anaerobic) | 2-Octaprenyl-6-methoxyphenol + 2 ATP + 3 H2O + NAD+ -> 2-Octaprenyl-6-methoxy-1,4-benzoquinol + 2 ADP + 3 H+ + NADH + 2 phosphate | cytosol | 1.14.13.- | - | -
OPHBDC: Octaprenyl-hydroxybenzoate decarboxylase | 3-Octaprenyl-4-hydroxybenzoate + H+ -> 2-Octaprenylphenol + CO2 | cytosol | 4.1.1.- | 1157465.3.340_6.peg | -
OPHHX3: 2-Octaprenylphenol hydroxylase (anaerobic) | 2-Octaprenylphenol + 2 ATP + 3 H2O + NAD+ -> 2-Octaprenyl-6-hydroxyphenol + 2 ADP + 3 H+ + NADH + 2 phosphate | cytosol | - | - | -

Genes: 1157465.3.1196.peg, 1157465.3.340_6.peg